Folate biosynthesis in Saccharomyces cerevisiae S288C
Subsystem of tarmod4 (hongzhonglu/AlphaGEM), a genome-scale metabolic model of Saccharomyces cerevisiae S288C. It holds 14 reactions and 9 genes.

reaction | equation | compartment | EC | gene rule | PMID
4-amino-4-deoxychorismate synthase | chorismate + L-glutamine => 4-amino-4-deoxychorismate + L-glutamate | cytosol | 2.6.1.85 | O94277 | -
4-aminobenzoate synthase | 4-amino-4-deoxychorismate => 4-aminobenzoate + H+ + pyruvate | cytosol | 4.1.3.38 | O42951 | -
dihydrofolate synthase | 7,8-dihydropteroate + ATP + L-glutamate => ADP + dihydrofolic acid + H+ + phosphate | cytosol | 6.3.2.12 | Q9UTD0 | 11731153
dihydrofolate reductase | dihydrofolic acid + H+ + NADPH => NADP(+) + THF | cytosol | 1.5.1.3 | Q9P7L3 | -
tetrahydrofolate:L-glutamate gamma-ligase (ADP-forming) | ATP + L-glutamate + THF <=> 5,6,7,8-tetrahydrofolyl-L-glutamic acid + ADP + H+ + phosphate | cytosol | 6.3.2.17 | Q9UTD0 or O74742 | 10799479, 21190580
dihydrofolate reductase | dihydrofolic acid + H+ + NADPH => NADP(+) + THF | mitochondrion | 1.5.1.3 | Q9P7L3 | -
dihydroneopterin aldolase | 7,8-dihydroneopterin => 2-amino-6-(hydroxymethyl)-7,8-dihydropteridin-4-ol + glycolaldehyde | mitochondrion | 2.5.1.15, 2.7.6.3, 4.1.2.25 | Q4LB35 | -
2-amino-4-hydroxy-6-hydroxymethyldihydropteridine diphosphokinase | 2-amino-6-(hydroxymethyl)-7,8-dihydropteridin-4-ol + ATP => (2-amino-4-hydroxy-7,8-dihydropteridin-6-yl)methyl trihydrogen diphosphate + AMP + H+ | mitochondrion | 2.5.1.15, 2.7.6.3, 4.1.2.25 | Q4LB35 | -
dihydropteroate synthase | (2-amino-4-hydroxy-7,8-dihydropteridin-6-yl)methyl trihydrogen diphosphate + 4-aminobenzoate => 7,8-dihydropteroate + diphosphate | mitochondrion | 2.5.1.15, 2.7.6.3, 4.1.2.25 | Q4LB35 | -
dihydropteroate synthase | 2-amino-6-(hydroxymethyl)-7,8-dihydropteridin-4-ol + 4-aminobenzoate => 7,8-dihydropteroate + H2O | mitochondrion | 2.5.1.15, 2.7.6.3, 4.1.2.25 | Q4LB35 | -
GTP cyclohydrolase I | GTP + H2O => 7,8-dihydroneopterin 3'-triphosphate + formate + H+ | cytosol | 3.5.4.16 | O13774 | -
alkaline phosphatase (dihydroneopterin) | 7,8-dihydroneopterin 3'-triphosphate + 3 H2O => 7,8-dihydroneopterin + 2 H+ + 3 phosphate | cytosol | 3.1.3.1, 3.1.3.54, 3.1.7.6 | O60109 | -
dihydroneopterin triphosphate pyrophosphatase | 7,8-dihydroneopterin 3'-triphosphate + H2O => 7,8-dihydroneopterin 3'-phosphate + diphosphate + H+ | cytosol | - | - | -
dihydroneopterin monophosphate dephosphorylase | 7,8-dihydroneopterin 3'-phosphate + H2O => 7,8-dihydroneopterin + phosphate | cytosol | 3.6.-.- | Q9P7F8 | -